One subsystem of Path2Models BMID000000141592, a genome-scale metabolic model of Ramlibacter tataouinensis (strain ATCC BAA-407 / DSM 14655 / LMG 21543 / TTB310): 4 reactions and 13 genes.
The model assigns no subsystems; reactions are grouped by the KEGG pathway of their KEGG reaction, so a group may be only a fragment of its pathway. Arrows are two-way because the pipeline did not curate directions.

1. (R)-3-Hydroxybutanoate:NAD+ oxidoreductase, EC 1.1.1.30
   (R)-3-hydroxybutanoate + NAD(+) <-> H(+) + NADH(2-) + acetoacetate  (intracellular)
   Genes: Rta_17330 or MetaCyc_GHCU_1782_MONOMER
   KEGG R01361

2. (S)-3-hydroxy-3-methylglutaryl-CoA acetoacetate-lyase (acetyl-CoA-forming), EC 4.1.3.4
   acetoacetate + acetyl-CoA(4-) <-> (3S)-3-hydroxy-3-methylglutaryl-CoA(5-)  (intracellular)
   Genes: Rta_06670 or Rta_14260 or Rta_21710 or MetaCyc_GHCU_692_MONOMER or MetaCyc_GHCU_1467_MONOMER or MetaCyc_GHCU_2232_MONOMER
   KEGG R01360

3. succinyl-CoA:acetoacetate CoA-transferase, EC 2.8.3.5
   acetoacetate + succinyl-CoA(5-) <-> acetoacetyl-CoA(4-) + succinate(2-)  (intracellular)
   Genes: Rta_14810 or Rta_14820
   KEGG R00410

4. Acetyl-CoA:acetyl-CoA C-acetyltransferase, EC 2.3.1.16, 2.3.1.9
   CoA + acetoacetyl-CoA(4-) <-> 2 acetyl-CoA(4-)  (intracellular)
   Genes: Rta_05680 or Rta_18100 or Rta_20040
   KEGG R00238

Genes: Rta_05680, Rta_18100, Rta_20040, Rta_06670, Rta_14260, Rta_21710, MetaCyc_GHCU_692_MONOMER, MetaCyc_GHCU_1467_MONOMER, MetaCyc_GHCU_2232_MONOMER, Rta_17330, MetaCyc_GHCU_1782_MONOMER, Rta_14810, Rta_14820

Subsystem: Synthesis and degradation of ketone bodies